# Glycerophospholipid metabolism - Pseudomonas putida KT2440
KEGG pathway ppu00564
Organism: Pseudomonas putida KT2440 (Prokaryotes > Bacteria > other Gammaproteobacteria > Pseudomonas)
The steps and any description are KEGG's general ones. This genome's genes are matched to them by orthology.
Class: Metabolism > Lipid metabolism

Phosphatidylethanolamine (PE) biosynthesis, PA => PS => PE (module M00093, complete in this genome):
Step 1: Phosphatidate => CDP-diacylglycerol. CTP + Phosphatidate <=> Diphosphate + CDP-diacylglycerol (R01799, EC 2.7.7.41). Catalysed by phosphatidate cytidylyltransferase: cdsA (PP_1596).
Step 2: CDP-diacylglycerol => Phosphatidylserine. CDP-diacylglycerol + L-Serine <=> CMP + Phosphatidylserine (R01800, EC 2.7.8.8). Catalysed by CDP-diacylglycerol---serine O-phosphatidyltransferase: pssA (PP_3664); CDP-diacylglycerol---serine O-phosphatidyltransferase: pcs (PP_0731), PP_4677.
Step 3: Phosphatidylserine => Phosphatidylethanolamine. Phosphatidylserine <=> Phosphatidylethanolamine + CO2 (R02055, EC 4.1.1.65). Catalysed by phosphatidylserine decarboxylase: psd (PP_4908).

Further reactions:
* 1,2-Diacyl-sn-glycerol => Phosphatidate. ATP + 1,2-Diacyl-sn-glycerol <=> ADP + Phosphatidate (R02240, EC 2.7.1.107). Catalysed by diacylglycerol kinase (ATP): dgkA-I (PP_1636), dgkA-II (PP_2973).
* sn-Glycero-3-phosphocholine => sn-Glycerol 3-phosphate + Choline. sn-Glycero-3-phosphocholine + H2O <=> Choline + sn-Glycerol 3-phosphate (R01030, EC 3.1.4.46). Catalysed by glycerophosphoryl diester phosphodiesterase: ugpQ (PP_2152).
* sn-Glycerol 3-phosphate <=> Glycerone phosphate. sn-Glycerol 3-phosphate + NAD+ <=> Glycerone phosphate + NADH + H+ (R00842, EC 1.1.1.94). Catalysed by glycerol-3-phosphate dehydrogenase (NAD(P)+): gpsA (PP_4169).
* 1-Acyl-sn-glycerol 3-phosphate => Phosphatidate. Phosphatidate + CoA <=> 1-Acyl-sn-glycerol 3-phosphate + Acyl-CoA (R02241, EC 2.3.1.51). Catalysed by 1-acyl-sn-glycerol-3-phosphate acyltransferase: PP_0058, plsC (PP_1844).
* sn-Glycerol 3-phosphate <=> Glycerone phosphate. sn-Glycerol 3-phosphate + NADP+ <=> Glycerone phosphate + NADPH + H+ (R00844, EC 1.1.1.94). Catalysed by glycerol-3-phosphate dehydrogenase (NAD(P)+): gpsA.
* sn-Glycerol 3-phosphate <=> Glycerone phosphate. sn-Glycerol 3-phosphate + FAD <=> Glycerone phosphate + FADH2 (R00848, EC 1.1.5.3). Catalysed by glycerol-3-phosphate dehydrogenase: glpD (PP_1073).
* sn-Glycerol 3-phosphate => 1-Acyl-sn-glycerol 3-phosphate. sn-Glycerol 3-phosphate + Acyl-CoA <=> 1-Acyl-sn-glycerol 3-phosphate + CoA (R00851, EC 2.3.1.15). Catalysed by glycerol-3-phosphate O-acyltransferase: plsB (PP_1520).
* sn-Glycerol 3-phosphate => 1-Acyl-sn-glycerol 3-phosphate. Acyl phosphate + sn-Glycerol 3-phosphate <=> 1-Acyl-sn-glycerol 3-phosphate + Orthophosphate (R12241, EC 2.3.1.275). Catalysed by acyl phosphate:glycerol-3-phosphate acyltransferase: plsY (PP_0391).
* Ethanolamine <=> Acetaldehyde. Ethanolamine <=> Acetaldehyde + Ammonia (R00749, EC 4.3.1.7). Catalysed by ethanolamine ammonia-lyase large subunit: eutB (PP_0543); ethanolamine ammonia-lyase small subunit: eutC (PP_0542).
* sn-Glycero-3-phosphoethanolamine => Ethanolamine + sn-Glycerol 3-phosphate. sn-Glycero-3-phosphoethanolamine + H2O <=> Ethanolamine + sn-Glycerol 3-phosphate (R01470, EC 3.1.4.46). Catalysed by glycerophosphoryl diester phosphodiesterase: ugpQ.
* CDP-diacylglycerol => Phosphatidylglycerophosphate. CDP-diacylglycerol + sn-Glycerol 3-phosphate <=> CMP + Phosphatidylglycerophosphate (R01801, EC 2.7.8.5). Catalysed by CDP-diacylglycerol---glycerol-3-phosphate 3-phosphatidyltransferase: pgsA (PP_4097).
* Phosphatidylglycerophosphate => Phosphatidylglycerol. Phosphatidylglycerophosphate + H2O <=> Phosphatidylglycerol + Orthophosphate (R02029, EC 3.1.3.27). Catalysed by phosphatidylglycerophosphatase A: pgpA (PP_0520).
* Phosphatidylglycerol => Cardiolipin. 2 Phosphatidylglycerol <=> Cardiolipin + Glycerol (R07390, EC 2.7.8.-). Catalysed by cardiolipin synthase A/B: PP_0892, clsB (PP_3264), clsA (PP_5364).
* Phosphatidylglycerol => Cardiolipin. Phosphatidylglycerol + Phosphatidylethanolamine <=> Cardiolipin + Ethanolamine (R11062, EC 2.7.8.-). Catalysed by cardiolipin synthase C: PP_5276.

Other genes on the map:
* pchP (PP_5130): phosphoethanolamine/phosphocholine phosphatase [K21830; EC 3.1.3.75]

Compounds on the reference map, across all species:
Acyl-CoA; L-Serine; Acetaldehyde; sn-Glycerol 3-phosphate; Glycerone phosphate; Choline; Phosphatidylcholine; Ethanolamine; CDP-diacylglycerol; CDP-choline; Phosphatidylglycerol; Ethanolamine phosphate; Phosphatidylethanolamine; Phosphatidate; CDP-glycerol; CDP-ethanolamine; Choline phosphate; sn-Glycerol 1-phosphate; 1,2-Diacyl-sn-glycerol; sn-Glycero-3-phosphocholine; 1-Acyl-sn-glycerol 3-phosphate; 1-Phosphatidyl-D-myo-inositol; N-Methylethanolamine phosphate; sn-Glycero-3-phosphoethanolamine; Phosphatidyl-N-methylethanolamine; Acetylcholine; Phosphatidylserine; Acylglycerone phosphate; 1-Acylglycerophosphoinositol; L-Serine-phosphoethanolamine; Phosphatidylglycerophosphate; 2-Acyl-sn-glycerol 3-phosphate; 1-Acyl-sn-glycero-3-phosphocholine; 2-Acyl-sn-glycero-3-phosphocholine; Phosphatidyl-N-dimethylethanolamine; 1-Acyl-sn-glycero-3-phosphoethanolamine; 3-(O-Geranylgeranyl)-sn-glycerol 1-phosphate; 2,3-Bis-(O-geranylgeranyl)-sn-glycerol 1-phosphate; 2-Acyl-sn-glycero-3-phosphoethanolamine; 2-Acyl-sn-glycero-3-phosphoserine; Aminoacyl-phosphatidylglycerol; Cardiolipin; Triethanolamine; Diethanolamine; Phosphodimethylethanolamine; CDP-2,3-bis-(O-geranylgeranyl)-sn-glycerol; 1-Acyl-sn-glycero-3-phosphoserine; 1-Acyl-sn-glycero-3-phosphoglycerol; Monolysocardiolipin; Diacylglycerylhomoserine; Diacylglyceryl-N,N,N-trimethylhomoserine; 2,3-Bis-(O-geranylgeranyl)-sn-glycero-1-phospho-L-serine; 2,3-Bis-(O-phytanyl)-sn-glycerol 1-phosphate; Heptaprenylglyceryl phosphate; Heptaprenylglycerol; Diacetylheptaprenylglycerol

Modules complete in this genome:
* Phosphatidylethanolamine (PE) biosynthesis, PA => PS => PE (M00093)

Related pathways:
* Glycolysis / Gluconeogenesis; Glycine, serine and threonine metabolism; Glycerolipid metabolism; Inositol phosphate metabolism; Pyruvate metabolism
